One subsystem of SRR9274592.asm1 (Gibbons-Lab/2021_microbiome_course_data), a genome-scale metabolic model of an organism or community that the file does not name: 18 reactions and 12 genes.
The model file names no subsystems; reactions are grouped by the subsystem or pathway that their identifiers have in BiGG, VMH, KEGG or MetaCyc, so a group may be only a fragment of its pathway.

1. Tetrahydrodipicolinate acetyltransferase, EC 2.3.1.-, 2.3.1.89
   Acetyl-CoA + H2O + 2,3,4,5-Tetrahydrodipicolinate <=> N Acetyl L 2 amino 6 oxopimelate + CoA  (cytosol)

2. Acetyl L L diaminopimelate aminotransferase
   N Acetyl L 2 amino 6 oxopimelate + L-Glutamate => N6 Acetyl LL 2 6 diaminopimelate + 2-Oxoglutarate  (cytosol)
   Genes: k141_44_11

3. N6 acetyl LL 2 6 diaminoheptanedioate amidohydrolase
   N6 Acetyl LL 2 6 diaminopimelate + H2O <=> LL-2,6-Diaminoheptanedioate + Acetate  (cytosol)

4. Histidinol phosphate transaminase, EC 2.6.1.9
   L-Glutamate + 3-(Imidazol-4-yl)-2-oxopropyl phosphate <=> 2-Oxoglutarate + L-Histidinol phosphate  (cytosol)
   Genes: k141_39_180

5. Dihydroxy acid dehydratase  2 3 dihydroxy 3 methylpentanoate
   (R)-2,3-Dihydroxy-3-methylpentanoate => R 2 Oxo 3 methylpentanoate + H2O  (cytosol)
   Genes: k141_101_59

6. Isoleucine dehydrogenase, EC 1.4.1.20, 1.4.1.9
   H2O + L-Isoleucine + NAD+ <=> R 2 Oxo 3 methylpentanoate + H+ + NADH + Ammonium  (cytosol)

7. Imidazole glycerol 3 phosphate synthase, EC 2.4.2.-, 4.1.3.-
   L-Glutamine + 5-[(5-phospho-1-deoxyribulos-1-ylamino)methylideneamino]-1-(5-phosphoribosyl)imidazole-4-carboxamide => 5-Amino-1-(5-Phospho-D-ribosyl)imidazole-4-carboxamide + D-erythro-1-(Imidazol-4-yl)glycerol 3-phosphate + L-Glutamate + H+  (cytosol)
   Genes: k141_20_164 or (k141_20_162 and k141_20_164)

8. Imidazoleglycerol phosphate dehydratase, EC 4.2.1.19
   D-erythro-1-(Imidazol-4-yl)glycerol 3-phosphate => H2O + 3-(Imidazol-4-yl)-2-oxopropyl phosphate  (cytosol)
   Genes: k141_39_181

9. Imidazolonepropionase, EC 3.5.2.7
   4-Imidazolone-5-propanoate + H2O => N-Formimidoyl-L-glutamate  (cytosol)
   Genes: k141_127_4

10. L methionine S oxide reductase  trdrd, EC 1.8.4.13, 1.8.4.14
   L Methionine S oxide + Reduced thioredoxin => H2O + L-Methionine + Oxidized thioredoxin  (cytosol)
   Genes: k141_61_103

11. L methionine R oxide  H2O2
   Hydrogen peroxide + L-Methionine => H2O + L methionine R oxide  (cytosol)
   Genes: k141_61_103

12. L methionine R oxide reductase  trdrd
   L methionine R oxide + Reduced thioredoxin => H2O + L-Methionine + Oxidized thioredoxin  (cytosol)
   Genes: k141_61_103

13. Phosphoribosyl AMP cyclohydrolase, EC 3.5.4.19
   H2O + 1-(5-Phosphoribosyl)-AMP => 1-(5-Phosphoribosyl)-5-[(5-phosphoribosylamino)methylideneamino]imidazole-4-carboxamide  (cytosol)
   Genes: k141_20_165

14. 5 deoxyribos 5 ylhomocysteinase, EC 4.4.1.21
   H2O + S-Ribosyl-L-homocysteine => L-Homocysteine + D-Ribose  (cytosol)

15. Sulfinoalanine decarboxylase, EC 4.1.1.15, 4.1.1.29
   L-Cysteate + H+ => CO2 + Taurine  (cytosol)

16. O succinylhomoserine lyase  methanethiol, EC 4.2.99.9
   Methanethiol + O-Succinyl-L-homoserine => H+ + L-Methionine + Succinate  (cytosol)
   Genes: k141_37_121

17. Tryptophanase  L cysteine, EC 4.4.1.1, 4.4.1.28, 4.4.1.8
   L-Cysteine + H2O => Hydrogen sulfide + Ammonium + Pyruvate  (cytosol)
   Genes: k141_44_38

18. 2 keto 4 methylthiobutyrate transamination
   2-keto-4-methylthiobutyrate + L-Aspartate => L-Methionine + Oxaloacetate  (cytosol)
   Genes: k141_29_19

Genes: k141_44_11, k141_101_59, k141_39_180, k141_20_164, k141_20_162, k141_39_181, k141_127_4, k141_61_103, k141_20_165, k141_37_121, k141_44_38, k141_29_19

Subsystem: Amino acids and related molecules